One subsystem of AGORA2 Escherichia coli KTE175, a genome-scale metabolic model of Escherichia coli KTE175, version 2.01: 29 reactions and 31 genes.

reaction | equation | compartment | EC | gene rule | PMID
3-hydroxycinnamate hydroxylase | 3-hydroxycinnamic acid + H+ + NADH + O2 -> 2,3-dihydroxicinnamic acid + H2O + NAD+ | cytosol | 1.14.13.- | A135_RS19515 | -
2,3-dihydroxycinnamate 1,2-dioxygenase | 2,3-dihydroxicinnamic acid + O2 -> H+ + 2-hydroxy-6-ketononatrienedioate | cytosol | 1.13.11.16 | A135_RS19510 | -
2-hydroxy-6-ketononotrienedioate hydrolase | H2O + 2-hydroxy-6-ketononatrienedioate -> Fumarate + H+ + 2-Oxopent-4-enoate | cytosol | 3.7.1.14 | A135_RS19505 | -
2-oxopent-4-enoate hydratase | H2O + 2-Oxopent-4-enoate -> 4-Hydroxy-2-oxopentanoate | cytosol | 4.2.1.80 | A135_RS19500 or WP_000160712.1 | -
4-hydroxy-2-oxopentanoate aldolase | 4-Hydroxy-2-oxopentanoate -> Acetaldehyde + Pyruvate | cytosol | 4.1.3.39 | (A135_RS19490 or WP_001013509.1) or (A135_RS19490 or WP_001013509.1) | -
3-(3-hydroxy-phenyl)propionate hydroxylase | 3-(3-hydroxy-phenyl)propionate + H+ + NADH + O2 -> 3-(2,3-Dihydroxyphenyl)propanoate + H2O + NAD+ | cytosol | 1.14.13.- | A135_RS19515 | -
2,3-dihydroxypheylpropionate 1,2-dioxygenase | 3-(2,3-Dihydroxyphenyl)propanoate + O2 -> H+ + 2-Hydroxy-6-oxonona-2,4-diene-1,9-dioate | cytosol | 1.13.11.16 | A135_RS19510 | -
2-hydroxy-6-ketonona-2,4-dienedioic acid hydrolase | H2O + 2-Hydroxy-6-oxonona-2,4-diene-1,9-dioate -> H+ + 2-Oxopent-4-enoate + Succinate | cytosol | 3.7.1.- | A135_RS19505 | -
3-deoxy-D-arabino-heptulosonate 7-phosphate synthetase | D-Erythrose 4-phosphate + H2O + Phosphoenolpyruvate -> 2-Dehydro-3-deoxy-D-arabino-heptonate 7-phosphate + phosphate | cytosol | 4.1.2.15 | unknown genes and (A135_RS12080 or A135_RS17670 or A135_RS07445) | -
3-dehydroquinate synthase | 2-Dehydro-3-deoxy-D-arabino-heptonate 7-phosphate -> 3-Dehydroquinate + phosphate | cytosol | 4.2.3.4 | A135_RS03085 or WP_000439853.1 | -
3-dehydroquinate dehydratase, irreversible | 3-Dehydroquinate -> 3-Dehydroshikimate + H2O | cytosol | 4.2.1.10 | A135_RS12135 | -
shikimate dehydrogenase | 3-Dehydroshikimate + H+ + NADPH <-> NADP+ + Shikimate | cytosol | 1.1.1.25 | A135_RS03600 or A135_RS12140 or WP_000451255.1 or WP_000383469.1 | -
shikimate:NAD+ 3-oxidoreductase | NAD+ + Shikimate <-> 3-Dehydroshikimate + H+ + NADH | cytosol | - | WP_000383469.1 | -
shikimate kinase | ATP + Shikimate -> ADP + H+ + Shikimate 5-phosphate | cytosol | 2.7.1.71 | 1181725.3.4541_1.peg | -
3-phosphoshikimate 1-carboxyvinyltransferase | Phosphoenolpyruvate + Shikimate 5-phosphate <-> 5-O-(1-Carboxyvinyl)-3-phosphoshikimate + phosphate | cytosol | 2.5.1.19 | 1181725.3.1525_6.peg | -
chorismate synthase | 5-O-(1-Carboxyvinyl)-3-phosphoshikimate -> chorismate + phosphate | cytosol | 4.2.3.5 | 1181725.3.3275_9.peg | -
chorismate mutase | chorismate -> Prephenate | cytosol | 5.4.99.5 | 1181725.3.1095_10.peg or 1181725.3.3595_10_13.peg or 1181725.3.3596_10_23.peg | -
L-arogenate aminotransferase | L-Arogenate + 2-Oxoglutarate <-> L-glutamate + Prephenate | cytosol | - | A135_RS04570 or WP_032143431.1 | -
Phenylalanine Transaminase | 2-Oxoglutarate + L-phenylalanine <-> L-glutamate + keto-phenylpyruvate | cytosol | 2.6.1.1, 2.6.1.42, 2.6.1.5, 2.6.1.57, 2.6.1.58, 2.6.1.9 | 1181725.3.147_16.peg or 1181725.3.1545_21.peg or 1181725.3.2965_20.peg | -
Phenylpyruvate:Oxygen Oxidoreductase (Hydroxylating, Decarboxylating) | O2 + keto-phenylpyruvate -> 2-Hydroxyphenylacetate + CO2 | cytosol | 1.13.11.27 | A135_RS22505 or A135_RS22505 | -
L-arogenate:2-oxoglutarate aminotransferase | L-Arogenate + Oxaloacetate <-> L-aspartate + Prephenate | cytosol | 2.6.1.57 | 1181725.3.147_16.peg or 1181725.3.1545_21.peg or 1181725.3.2965_20.peg | -
prephenate dehydratase | H+ + Prephenate -> CO2 + H2O + keto-phenylpyruvate | cytosol | 4.2.1.51 | 1181725.3.3595_10_13.peg | -
L-quinate:NADP+ 3-oxidoreductase | NADP+ + Quinate <-> 3-Dehydroquinate + H+ + NADPH | cytosol | - | WP_000383469.1 | -
Quinate:NAD+ 5-oxidoreductase | NAD+ + Quinate <-> 3-Dehydroquinate + H+ + NADH | cytosol | - | WP_000383469.1 | -
Melilotate 3-monooxygenase | H+ + Melilotate + NADH + O2 -> 3-(2,3-Dihydroxyphenyl)propanoate + H2O + NAD+ | cytosol | 1.14.13.4 | A135_RS19515 | -
Phenylacetate Coenzyme A Ligase | ATP + CoA + phenylacetate -> AMP + phenylacetyl-CoA(4-) + Diphosphate | cytosol | 6.2.1.30 | - | -
predicted multicomponent oxygenase/reductase subunit for phenylacetic acid degradation | H2O + O2 + phenylacetyl-CoA(4-) -> cis-dihydrodiol derivative of phenylacetyl-CoA | cytosol | 1.14.13.149 | - | -
Beta-ketoadipyl-CoA thiolase | CoA + cis-dihydrodiol derivative of phenylacetyl-CoA + H2O -> Acetyl-CoA + 3-hydroxyadipyl-CoA | cytosol | 2.3.1.16 | - | -
L-Phenylalanine Carboxy-Lyase | H+ + L-phenylalanine -> CO2 + 2-phenylethanamine | cytosol | 4.1.1.28, 4.1.1.53 | WP_001005578.1 or A135_RS00070 | -

Genes: A135_RS19515, 1181725.3.1095_10.peg, 1181725.3.3595_10_13.peg, 1181725.3.3596_10_23.peg, 1181725.3.3275_9.peg, A135_RS12080, A135_RS17670, A135_RS07445, A135_RS19510, A135_RS03085, WP_000439853.1, A135_RS12135, A135_RS19505, A135_RS19490, WP_001013509.1, A135_RS04570, WP_032143431.1, 1181725.3.147_16.peg, 1181725.3.1545_21.peg, 1181725.3.2965_20.peg, A135_RS19500, WP_000160712.1, WP_001005578.1, A135_RS00070, A135_RS22505, 1181725.3.1525_6.peg, WP_000383469.1, A135_RS03600, A135_RS12140, WP_000451255.1, 1181725.3.4541_1.peg

Subsystem: Phenylalanine metabolism